One subsystem of Gut microbiome atlas model msp_0789, a genome-scale metabolic model of Prevotella sp. CAG:1185 (metagenomic species pangenome msp_0789): 8 reactions.
The model file names no subsystems; reactions are grouped by the subsystem or pathway that their identifiers have in BiGG, VMH, KEGG or MetaCyc, so a group may be only a fragment of its pathway.

reaction | equation | compartment | EC | gene rule | PMID
ATP:pyridoxal 5'-phosphotransferase | ATP + Pyridoxal => ADP + Pyridoxal phosphate | cytosol | 2.7.1.35 | - | -
ATP:pyridoxal 5'-phosphotransferase | ATP + Pyridoxol => ADP + Pyridoxine phosphate | cytosol | 2.7.1.35 | - | -
ATP:pyridoxal 5'-phosphotransferase | ATP + PM => ADP + Pyridoxamine phosphate | cytosol | 2.7.1.35 | - | -
O-Phospho-4-hydroxy-L-threonine:2-oxoglutarate aminotransferase | 2-Oxoglutarate + 4-(Phosphonooxy)-threonine <=> L-Glutamate + 2-Oxo-3-hydroxy-4-phosphobutanoate | cytosol | 2.6.1.52 | - | -
O-Phospho-4-hydroxy-L-threonine phospho-lyase (adding water) | H2O + 4-(Phosphonooxy)-threonine => Phosphate + H+ + 4-Hydroxy-L-threonine | cytosol | 4.2.3.1 | - | -
NAD-dependent threonine 4-phosphate dehydrogenase | NAD + 4-(Phosphonooxy)-threonine <=> NADH + H+ + 2-Amino-3-oxo-4-phosphonooxybutyrate | cytosol | 1.1.1.262 | - | -
rxn05116 | H+ + 2-Amino-3-oxo-4-phosphonooxybutyrate => CO2 + 3-Amino-2-oxopropyl phosphate | cytosol | - | - | -
pyridoxine 5'-phosphate synthase | 1-deoxy-D-xylulose5-phosphate + 3-Amino-2-oxopropyl phosphate => 2 H2O + Phosphate + 2 H+ + Pyridoxine phosphate | cytosol | 2.6.99.2 | - | -

Subsystem: Vitamin B6 metabolism